Rectum.out.p_ctg.gfa.seq.fa.len.linear.fa.bin.1271 (ParkinsonLab/ChickenGIT_modeling): PWY-8279
Organism: an organism or community that the file does not name
75 reactions and 5 genes.

1. Butanoate:CoA ligase (AMP-forming), EC 6.2.1.3
   ATP + CoA + Butyrate => PPi + H+ + AMP + Butyryl-CoA  (cytosol)

2. Palmitate:CoA ligase (AMP-forming), EC 6.2.1.3
   ATP + CoA + Palmitate => PPi + H+ + AMP + Palmitoyl-CoA  (cytosol)

3. FACOAL140(ISO), EC 6.2.1.3
   ATP + CoA + fa1 => PPi + AMP + fa1coa  (cytosol)

4. FACOAL150(anteiso), EC 6.2.1.3
   ATP + CoA + fa4 => PPi + AMP + fa4coa  (cytosol)

5. FACOAL150(ISO), EC 6.2.1.3
   ATP + CoA + fa3 => PPi + AMP + fa3coa  (cytosol)

6. FACOAL160(ISO), EC 6.2.1.3
   ATP + CoA + fa6 => PPi + AMP + fa6coa  (cytosol)

7. FACOAL170(anteiso), EC 6.2.1.3
   ATP + CoA + fa12 => PPi + AMP + fa12coa  (cytosol)

8. FACOAL170(ISO), EC 6.2.1.3
   ATP + CoA + fa11 => PPi + AMP + fa11coa  (cytosol)

9. (3R)-3-Hydroxybutanoyl-[acyl-carrier-protein] hydro-lyase, EC 4.2.1.59, 4.2.1.58, 4.2.1.60, 4.2.1.61
   (R)-3-Hydroxybutanoyl-[acyl-carrier protein] => H2O + But-2-enoyl-[acyl-carrier protein]  (cytosol)

10. 3-hydroxyacyl-[acyl-carrier-protein] dehydratase (n-C4:0), EC 4.2.1.59, 4.2.1.58, 4.2.1.60, 4.2.1.61
   (R)-3-Hydroxyacyl-[acyl-carrier protein] <=> H2O + But-2-enoyl-[acyl-carrier protein]  (cytosol)

11. (3R)-3-Hydroxybutanoyl-[acyl-carrier-protein] hydro-lyase, EC 2.3.1.85, 2.3.1.86
   D-3-Hydroxyhexanoyl-[acp] <=> H2O + (2E)-Hexenoyl-[acp]  (cytosol)
   Genes: sequence_1_449781_450443 or sequence_1_931635_930046

12. Hexanoyl-[acyl-carrier protein]:oxoacyl- and enoyl-reducing and thioester-hydrolysing), EC 2.3.1.86, 2.3.1.85
   H+ + NADPH + (2E)-Hexenoyl-[acp] => NADP + Hexanoyl-ACP  (cytosol)
   Genes: sequence_1_449781_450443 or sequence_1_455707_456465

13. hexanoyl-[acyl-carrier protein]:malonyl-[acyl-carrier-protein] C-acyltransferase (decarboxylating), EC 2.3.1.179, 2.3.1.41
   H+ + Hexanoyl-ACP + Malonyl-acyl-carrierprotein- => CO2 + 3-oxooctanoyl-acp + ACP  (cytosol)
   Genes: sequence_1_449781_450443 or sequence_1_450465_451688 or sequence_1_931635_930046

14. (3R)-3-Hydroxypalmitoyl-[acyl-carrier-protein] hydro-lyase, EC 2.3.1.85, 2.3.1.86
   R-3-hydroxypalmitoyl-acyl-carrierprotein- <=> H2O + (2E)-Hexadecenoyl-[acp]  (cytosol)
   Genes: sequence_1_449781_450443 or sequence_1_931635_930046

15. trans hexadecenoyl-[acp] reductase (NADPH, B-specific), EC 1.3.1.10, 1.3.1.104, 1.3.1.39
   H+ + NADPH + (2E)-Hexadecenoyl-[acp] <=> NADP + Palmitoyl-ACP  (cytosol)
   Genes: sequence_1_455707_456465

16. 3-oxoacyl-[acyl-carrier-protein] synthase (n-C18:0), EC 2.3.1.179, 2.3.1.41
   H+ + Malonyl-acyl-carrierprotein- + Palmitoyl-ACP => CO2 + ACP + 3-Oxooctadecanoyl-[acyl-carrier protein]  (cytosol)
   Genes: sequence_1_450465_451688

17. (3R)-3-Hydroxybutanoyl-[acyl-carrier-protein] hydro-lyase, EC 2.3.1.85, 2.3.1.86
   (R)-3-Hydroxydecanoyl-[acyl-carrier protein] <=> H2O + (2E)-Decenoyl-[acp]  (cytosol)
   Genes: sequence_1_449781_450443 or sequence_1_931635_930046

18. (3R)-3-Hydroxybutanoyl-[acyl-carrier-protein] hydro-lyase, EC 2.3.1.85, 2.3.1.86
   (R)-3-Hydroxyoctanoyl-[acyl-carrier protein] => H2O + (2E)-Octenoyl-[acp]  (cytosol)
   Genes: sequence_1_449781_450443 or sequence_1_931635_930046

19. Octanoyl-[acyl-carrier protein]:malonyl-CoA C-acyltransferase(decarboxylating, oxoacyl- and enoyl-reducing and thioester-hydrolysing), EC 2.3.1.86, 2.3.1.85
   H+ + NADPH + (2E)-Octenoyl-[acp] => NADP + Octanoyl-ACP  (cytosol)
   Genes: sequence_1_449781_450443 or sequence_1_455707_456465

20. Octanoyl-[acyl-carrier protein]:malonyl-[acyl-carrier-protein] C-acyltransferase (decarboxylating), EC 2.3.1.179, 2.3.1.41
   H+ + Octanoyl-ACP + Malonyl-acyl-carrierprotein- => CO2 + 3-oxodecanoyl-acp + ACP  (cytosol)
   Genes: sequence_1_449781_450443 or sequence_1_450465_451688 or sequence_1_931635_930046

21. fatty-acyl-ACP hydrolase, EC 3.1.2.14
   H2O + Octanoyl-ACP => H+ + ACP + octanoate  (cytosol)

22. octanoyl-CoA ligase, EC 6.2.1.3
   ATP + CoA + octanoate => PPi + H+ + AMP + Octanoyl-CoA  (cytosol)

23. (3R)-3-Hydroxypalmitoyl-[acyl-carrier-protein] hydro-lyase, EC 2.3.1.85, 2.3.1.86
   HMA <=> H2O + (2E)-Tetradecenoyl-[acp]  (cytosol)
   Genes: sequence_1_449781_450443 or sequence_1_931635_930046

24. Tetradecanoyl-[acyl-carrier protein]:malonyl-[acyl-carrier-protein] C-acyltransferase (decarboxylating), EC 2.3.1.179, 2.3.1.41
   H+ + Myristoyl-ACP + Malonyl-acyl-carrierprotein- => CO2 + 3-oxohexadecanoyl-acp + ACP  (cytosol)
   Genes: sequence_1_449781_450443 or sequence_1_450465_451688 or sequence_1_931635_930046

25. butyryl-[acyl-carrier protein]:malonyl-[acyl-carrier-protein] C-acyltransferase (decarboxylating), EC 2.3.1.179, 2.3.1.41
   H+ + Butyryl-ACP + Malonyl-acyl-carrierprotein- => CO2 + 3-Oxohexanoyl-[acp] + ACP  (cytosol)
   Genes: sequence_1_449781_450443 or sequence_1_450465_451688 or sequence_1_931635_930046

26. Decanoyl-[acyl-carrier protein]:malonyl-[acyl-carrier-protein] C-acyltransferase (decarboxylating), EC 2.3.1.179, 2.3.1.41
   H+ + Decanoyl-ACP + Malonyl-acyl-carrierprotein- => CO2 + 3-oxododecanoyl-acp + ACP  (cytosol)
   Genes: sequence_1_449781_450443 or sequence_1_450465_451688 or sequence_1_931635_930046

27. Dodecanoyl-[acyl-carrier protein]: malonyl-CoA C-acyltransferase(decarboxylating, oxoacyl- and enoyl-reducing and thioester-hydrolysing), EC 2.3.1.86, 2.3.1.85
   H+ + NADPH + (2E)-Dodecenoyl-[acp] => NADP + Dodecanoyl-ACP  (cytosol)
   Genes: sequence_1_449781_450443 or sequence_1_455707_456465

28. dodecanoyl-[acyl-carrier-protein]:malonyl-[acyl-carrier-protein] C-acyltransferase (decarboxylating), EC 2.3.1.179, 2.3.1.41
   H+ + Dodecanoyl-ACP + Malonyl-acyl-carrierprotein- => CO2 + 3-oxotetradecanoyl-acp + ACP  (cytosol)
   Genes: sequence_1_449781_450443 or sequence_1_450465_451688 or sequence_1_931635_930046

29. Dodecanoyl-[acyl-carrier-protein] hydrolase, EC 3.1.2.21
   H2O + Dodecanoyl-ACP => H+ + ACP + ddca  (cytosol)
   Genes: sequence_1_1069563_1067371

30. acyl-coenzyme A ligase, EC 6.2.1.3
   ATP + CoA + ddca => PPi + H+ + AMP + Lauroyl-CoA  (cytosol)

31. Acyl-[acyl-carrier protein]:NADP+ oxidoreductase (A-specific), EC 1.3.1.10, 1.3.1.104, 1.3.1.39
   H+ + NADPH + trans-2,3-Dehydroacyl-[acyl-carrier protein] => NADP + Acyl-[acyl-carrier protein]  (cytosol)
   Genes: sequence_1_455707_456465

32. (3R)-3-Hydroxypalmitoyl-[acyl-carrier protein] hydro-lyase, EC 4.2.1.59, 4.2.1.58, 4.2.1.60, 4.2.1.61
   R-3-hydroxypalmitoyl-acyl-carrierprotein- <=> H2O + 2-Hexadecenoyl-[acyl-carrier protein]  (cytosol)

33. 3-hydroxyacyl-[acyl-carrier-protein] dehydratase (n-C12:1), EC 4.2.1.59, 4.2.1.58, 4.2.1.60, 4.2.1.61
   (R)-3-hydroxy-cis-dodec-5-enoyl-[acyl-carrier protein] => H2O + trans-3-cis-5-dodecenoyl-[acyl-carrier protein]  (cytosol)

34. 3-hydroxyacyl-[acyl-carrier-protein] dehydratase (n-C14:1), EC 4.2.1.59, 4.2.1.58, 4.2.1.60, 4.2.1.61
   (R)-3-hydroxy-cis-myristol-7-eoyl-[acyl-carrier protein] => H2O + trans-3-cis-7-myristoleoyl-[acyl-carrier protein]  (cytosol)

35. 3-hydroxyacyl-[acyl-carrier-protein] dehydratase (n-C16:1), EC 4.2.1.59, 4.2.1.58, 4.2.1.60, 4.2.1.61
   (R)-3-hydroxy-cis-palm-9-eoyl-[acyl-carrier protein] => H2O + trans-3-cis-9-palmitoleoyl-[acyl-carrier protein]  (cytosol)

36. 3-hydroxyacyl-[acyl-carrier-protein] dehydratase (n-C18:0), EC 4.2.1.59, 4.2.1.58, 4.2.1.60, 4.2.1.61
   R-3-Hydroxyoctadecanoyl-acyl-carrierprotein- => H2O + trans-octadec-2-enoyl-[acyl-carrier protein]  (cytosol)

37. 3-hydroxyacyl-[acyl-carrier-protein] dehydratase (n-C18:1), EC 4.2.1.59, 4.2.1.58, 4.2.1.60, 4.2.1.61
   (R)-3-hydroxy-cis-vacc-11-enoyl-[acyl-carrier protein] => H2O + trans-3-cis-11-vacceoyl-[acyl-carrier protein]  (cytosol)

38. 3-oxoacyl-[acyl-carrier-protein] synthase (n-C12:1), EC 2.3.1.179, 2.3.1.41
   H+ + Malonyl-acyl-carrierprotein- + cis-dec-3-enoyl-[acyl-carrier protein] => CO2 + ACP + 3-oxo-cis-dodec-5-enoyl-[acyl-carrier protein]  (cytosol)
   Genes: sequence_1_450465_451688

39. 3-oxoacyl-[acyl-carrier-protein] synthase (n-C14:1), EC 2.3.1.179, 2.3.1.41
   H+ + Malonyl-acyl-carrierprotein- + cis-dodec-5-enoyl-[acyl-carrier protein] => CO2 + ACP + 3-oxo-cis-myristol-7-eoyl-[acyl-carrier protein]  (cytosol)
   Genes: sequence_1_450465_451688

40. 3-oxoacyl-[acyl-carrier-protein] synthase (n-C16:1), EC 2.3.1.179, 2.3.1.41
   H+ + Malonyl-acyl-carrierprotein- + Tetradecenoyl-ACP => CO2 + ACP + 3-oxo-cis-palm-9-eoyl-[acyl-carrier protein]  (cytosol)
   Genes: sequence_1_450465_451688

41. 3-oxoacyl-[acyl-carrier-protein] synthase (n-C18:1), EC 2.3.1.179, 2.3.1.41
   H+ + Malonyl-acyl-carrierprotein- + Hexadecenoyl-ACP => CO2 + ACP + 3-oxo-cis-vacc-11-enoyl-[acyl-carrier protein]  (cytosol)
   Genes: sequence_1_450465_451688

42. fatty-acyl-ACP hydrolase, EC 3.1.2.14
   H2O + Decanoyl-ACP => H+ + ACP + Decanoate  (cytosol)

43. fatty-acid--CoA ligase (decanoate), peroxisomal, EC 6.2.1.3
   ATP + CoA + Decanoate => PPi + H+ + AMP + Decanoyl-CoA  (cytosol)

44. fatty-acyl-ACP hydrolase, EC 3.1.2.14
   H2O + Myristoyl-ACP => H+ + ACP + Myristic acid  (cytosol)

45. acyl-coenzyme A ligase, EC 6.2.1.3
   ATP + CoA + Myristic acid => PPi + H+ + AMP + Myristoyl-CoA  (cytosol)

46. fatty-acid-CoA ligase (decanoate transport via vectoral Co-A coupling), EC 6.2.1.3
   ATP [cytosol] + CoA [cytosol] + H+ [extracellular space] + Decanoate [extracellular space] => PPi [cytosol] + 2 H+ [cytosol] + AMP [cytosol] + Decanoyl-CoA [cytosol]

47. fatty-acid-CoA ligase (dodecanoate transport via vectoral Co-A coupling), EC 6.2.1.3
   ATP [cytosol] + CoA [cytosol] + H+ [extracellular space] + ddca [extracellular space] => PPi [cytosol] + 2 H+ [cytosol] + AMP [cytosol] + Lauroyl-CoA [cytosol]

48. fatty-acid-CoA ligase (tetradecanoate transport via vectoral Co-A coupling), EC 6.2.1.3
   ATP [cytosol] + CoA [cytosol] + H+ [extracellular space] + Myristic acid [extracellular space] => PPi [cytosol] + 2 H+ [cytosol] + AMP [cytosol] + Myristoyl-CoA [cytosol]

49. fatty-acid-CoA ligase (tetradecenoate transport via vectoral Co-A coupling), EC 6.2.1.3
   ATP [cytosol] + CoA [cytosol] + H+ [extracellular space] + tetradecenoate [extracellular space] => PPi [cytosol] + H+ [cytosol] + AMP [cytosol] + Tetradecenoyl-CoA [cytosol]

50. fatty-acid-CoA ligase (hexadecanoate transport via vectoral Co-A coupling), EC 6.2.1.3
   ATP [cytosol] + CoA [cytosol] + H+ [extracellular space] + Palmitate [extracellular space] => PPi [cytosol] + 2 H+ [cytosol] + AMP [cytosol] + Palmitoyl-CoA [cytosol]

51. fatty-acid-CoA ligase (hexadecenoate transport via vectoral Co-A coupling), EC 6.2.1.3
   ATP [cytosol] + CoA [cytosol] + H+ [extracellular space] + hexadecenoate [extracellular space] => PPi [cytosol] + H+ [cytosol] + AMP [cytosol] + Hexadecenoyl-CoA [cytosol]

52. fatty-acid-CoA ligase (octadecanoate transport via vectoral Co-A coupling), EC 6.2.1.3
   ATP [cytosol] + CoA [cytosol] + H+ [extracellular space] + ocdca [extracellular space] => PPi [cytosol] + 2 H+ [cytosol] + AMP [cytosol] + strcoa [cytosol]

53. fatty-acid-CoA ligase (octadecenoate transport via vectoral Co-A coupling), EC 6.2.1.3
   ATP [cytosol] + CoA [cytosol] + H+ [extracellular space] + octadecenoate [extracellular space] => PPi [cytosol] + H+ [cytosol] + AMP [cytosol] + Octadecenoyl-CoA [cytosol]

54. fatty-acid-CoA ligase (hexanoate transport via vectoral Co-A coupling), EC 6.2.1.3
   ATP [cytosol] + CoA [cytosol] + H+ [extracellular space] + Hexanoate [extracellular space] => PPi [cytosol] + 2 H+ [cytosol] + AMP [cytosol] + Hexanoyl-CoA [cytosol]

55. fatty-acid-CoA ligase (octanoate transport via vectoral Co-A coupling), EC 6.2.1.3
   ATP [cytosol] + CoA [cytosol] + H+ [extracellular space] + octanoate [extracellular space] => PPi [cytosol] + 2 H+ [cytosol] + AMP [cytosol] + Octanoyl-CoA [cytosol]

56. fatty-acid--CoA ligase (octadecynoate), EC 6.2.1.3
   ATP + CoA + octadecynoate => PPi + AMP + Octadecynoyl-CoA  (cytosol)

57. fatty-acyl-ACP hydrolase, EC 3.1.2.14
   H2O + Octadecanoyl-ACP => H+ + ACP + ocdca  (cytosol)

58. acyl-coenzyme A ligase, EC 6.2.1.3
   ATP + CoA + ocdca => PPi + H+ + AMP + strcoa  (cytosol)

59. fatty-acid--CoA ligase (Iso-C16:1), EC 6.2.1.3
   ATP + CoA + Fatty acid (Iso-C16:1) <=> PPi + H+ + AMP + Iso-C16:1 CoA  (cytosol)

60. fatty-acid--CoA ligase (anteiso-C17:1), EC 6.2.1.3
   ATP + CoA + Fatty acid (Anteiso-C17:1) <=> PPi + H+ + AMP + Anteiso-C17:1 CoA  (cytosol)

61. fatty-acid--CoA ligase (Iso-C17:1), EC 6.2.1.3
   ATP + CoA + Fatty acid (Iso-C17:1) <=> PPi + H+ + AMP + Iso-C17:1 CoA  (cytosol)

62. fatty-acid--CoA ligase (Iso-C14:0), EC 6.2.1.3
   ATP + CoA + fa1 => PPi + AMP + Iso-C14:0 CoA  (cytosol)

63. fatty-acid--CoA ligase (anteiso-C15:0), EC 6.2.1.3
   ATP + CoA + fa4 => PPi + AMP + Anteiso-C15:0 CoA  (cytosol)

64. fatty-acid--CoA ligase (Iso-C15:0), EC 6.2.1.3
   ATP + CoA + fa3 => PPi + AMP + Iso-C15:0 CoA  (cytosol)

65. fatty-acid--CoA ligase (Iso-C16:0), EC 6.2.1.3
   ATP + CoA + fa6 => PPi + AMP + Iso-C16:0 CoA  (cytosol)

66. fatty-acid--CoA ligase (Iso-C17:0), EC 6.2.1.3
   ATP + CoA + fa11 => PPi + AMP + Iso-C17:0 CoA  (cytosol)

67. acyl coa transferase (c18:1(c9)), EC 6.2.1.3
   ATP + CoA + Oleate => PPi + H+ + AMP + cis-octadec-9-enoyl-coa  (cytosol)

68. b-ketoacyl synthetase (Iso-C14:0), EC 2.3.1.179, 2.3.1.41
   12 H+ + 8 NADPH + 4 Malonyl-acyl-carrierprotein- + Iso-C6:0 ACP => 4 H2O + 4 CO2 + 8 NADP + 4 ACP + Iso-C14:0 ACP  (cytosol)
   Genes: sequence_1_450465_451688

69. b-ketoacyl synthetase (Iso-C15:0), EC 2.3.1.179, 2.3.1.41
   12 H+ + 8 NADPH + 4 Malonyl-acyl-carrierprotein- + Iso-C7:0 ACP => 4 H2O + 4 CO2 + 8 NADP + 4 ACP + iso-C15:0 ACP  (cytosol)
   Genes: sequence_1_450465_451688

70. b-ketoacyl synthetase (C15:0), EC 2.3.1.179, 2.3.1.41
   15 H+ + 10 NADPH + 5 Malonyl-acyl-carrierprotein- + Fatty Acid (n-C5:0 ACP) => 5 H2O + 5 CO2 + 10 NADP + 5 ACP + pentadecanoyl-ACP (n-C15:0ACP)  (cytosol)
   Genes: sequence_1_450465_451688

71. b-ketoacyl synthetase (Iso-C16:0), EC 2.3.1.179, 2.3.1.41
   15 H+ + 10 NADPH + 5 Malonyl-acyl-carrierprotein- + Iso-C6:0 ACP => 5 H2O + 5 CO2 + 10 NADP + 5 ACP + Iso-C16:0 ACP  (cytosol)
   Genes: sequence_1_450465_451688

72. b-ketoacyl synthetase (C17:0), EC 2.3.1.179, 2.3.1.41
   18 H+ + 12 NADPH + 6 Malonyl-acyl-carrierprotein- + Fatty Acid (n-C5:0 ACP) => 6 H2O + 6 CO2 + 12 NADP + 6 ACP + heptadecanoyl-ACP (n-C17:0ACP)  (cytosol)
   Genes: sequence_1_450465_451688

73. MALONYL-ACPDECARBOX-RXN, EC 2.3.1.179, 2.3.1.41
   H+ + Malonyl-acyl-carrierprotein- => CO2 + Acetyl-ACP  (cytosol)
   Genes: sequence_1_450465_451688

74. Acyl-[acyl-carrier-protein]:malonyl-[acyl-carrier-protein] C-acyltransferase (decarboxylating), EC 2.3.1.179, 2.3.1.41
   H+ + Malonyl-acyl-carrierprotein- + Acetyl-ACP => CO2 + Acetoacetyl-ACP + ACP  (cytosol)
   Genes: sequence_1_449781_450443 or sequence_1_450465_451688 or sequence_1_931635_930046

75. RXN-9548, EC 3.1.2.14
   H2O + Stearoyl-[acyl-carrier protein] => H+ + ACP + ocdca  (cytosol)